KBase model GCF_000827005.1: Glyoxylate and dicarboxylate metabolism
Organism: Streptomyces albus
7 reactions and 27 genes.
The model file names no subsystems; reactions are grouped by the subsystem or pathway that their identifiers have in BiGG, VMH, KEGG or MetaCyc, so a group may be only a fragment of its pathway.

1. isocitrate glyoxylate-lyase (succinate-forming) (rxn00336_c0), EC 4.1.3.1
   Isocitrate ⇌ Succinate + Glyoxalate  (cytosol)
   Genes: SLNWT_RS31180

2. aldehyde dehydrogenase (glyoxylate, NAD) (rxn05734_c0)
   H2O + NAD + Glyoxalate ⇌ NADH + 2 H+ + Oxalate  (cytosol)
   Genes: SLNWT_RS31825 and SLNWT_RS00140 and SLNWT_RS00235 and SLNWT_RS22270 and SLNWT_RS22750 and SLNWT_RS03385 and SLNWT_RS22275 and SLNWT_RS28515 and SLNWT_RS02795 and SLNWT_RS21460 and SLNWT_RS02810 and SLNWT_RS13650

3. 4-hydroxy-2-oxoglutarate glyoxylate-lyase (pyruvate-forming) (rxn00328_c0), EC 4.1.3.16, 4.1.3.42
   4-Hydroxy-2-oxoglutarate ⇌ Pyruvate + Glyoxalate  (cytosol)
   Genes: SLNWT_RS31050

4. (R)-3-Hydroxybutanoyl-CoA:NADP+ oxidoreductase (rxn01453_c0), EC 1.1.1.36
   NADP + (R)-3-Hydroxybutanoyl-CoA ⇌ NADPH + H+ + Acetoacetyl-CoA  (cytosol)
   Genes: SLNWT_RS22810 and SLNWT_RS27935 and SLNWT_RS23600

5. hydrogen-peroxide:hydrogen-peroxide oxidoreductase (rxn00006_c0), EC 1.11.1.21, 1.11.1.6
   2 H2O2 → 2 H2O + O2  (cytosol)
   Genes: SLNWT_RS10760 and SLNWT_RS09715 and SLNWT_RS15375 and SLNWT_RS01430

6. 10-Formyltetrahydrofolate amidohydrolase (rxn00691_c0), EC 3.5.1.10
   H2O + 10-Formyltetrahydrofolate → Formate + H+ + Tetrahydrofolate  (cytosol)
   Genes: SLNWT_RS19860 and SLNWT_RS06820

7. Formate:NAD+ oxidoreductase (rxn00371_c0), EC 1.17.1.9, 1.2.1.2
   NAD + Formate → NADH + CO2  (cytosol)
   Genes: (SLNWT_RS27165 and SLNWT_RS33165) or SLNWT_RS31020 or SLNWT_RS01945

Genes: SLNWT_RS31180, SLNWT_RS22810, SLNWT_RS27935, SLNWT_RS23600, SLNWT_RS31825, SLNWT_RS00140, SLNWT_RS00235, SLNWT_RS22270, SLNWT_RS22750, SLNWT_RS03385, SLNWT_RS22275, SLNWT_RS28515, SLNWT_RS02795, SLNWT_RS21460, SLNWT_RS02810, SLNWT_RS13650, SLNWT_RS10760, SLNWT_RS09715, SLNWT_RS15375, SLNWT_RS01430, SLNWT_RS31050, SLNWT_RS19860, SLNWT_RS06820, SLNWT_RS27165, SLNWT_RS33165, SLNWT_RS31020, SLNWT_RS01945